One subsystem of Path2Models BMID000000140775, a genome-scale metabolic model of Clostridium difficile (strain CD196): 1 reaction and 2 genes.
The model assigns no subsystems; reactions are grouped by the KEGG pathway of their KEGG reaction, so a group may be only a fragment of its pathway. Arrows are two-way because the pipeline did not curate directions.

- H(+) + NADH(2-) + 3-oxoadipyl-CoA(5-) <=> 3-hydroxyadipyl-CoA + NAD(+) in the intracellular. (S)-3-hydroxyacyl-CoA:NAD+ oxidoreductase (EC 1.1.1.157, 1.1.1.35), encoded by CD196_0935 or MetaCyc_GJED_1021_MONOMER. KEGG R06941.

Subsystem: Caprolactam degradation